# O-Antigen repeat unit biosynthesis - Mucilaginibacter sp. PAMC 26640
KEGG pathway mup00542
Organism: Mucilaginibacter sp. PAMC 26640 (Prokaryotes > Bacteria > Bacteroidota > Mucilaginibacter)
Derived from the reference map by orthology, which does not show that the pathway is active here.
Class: Metabolism > Glycan biosynthesis and metabolism

Genes
- A0256_00785: undecaprenyl-phosphate alpha-N-acetylglucosaminyl 1-phosphate transferase [K02851; EC 2.7.8.33, 2.7.8.35]
- A0256_10625: undecaprenyl-phosphate alpha-N-acetylglucosaminyl 1-phosphate transferase [K02851; EC 2.7.8.33, 2.7.8.35]
- A0256_13930: undecaprenyl-phosphate alpha-N-acetylglucosaminyl 1-phosphate transferase [K02851; EC 2.7.8.33, 2.7.8.35]
